# Metabolic pathways - Falco rusticolus (gyrfalcon) (part 7 of 8)
KEGG pathway frs01100
Organism: Falco rusticolus (gyrfalcon) (Eukaryotes > Animals > Birds > Falconiformes)
Projected from a reference pathway through KEGG orthologs, so not all of it need apply to this organism.
Only part of this genome's gene assignments is listed here.

## Further reactions
- 4-Aminobutyraldehyde <=> 4-Aminobutanoate. 4-Aminobutyraldehyde + NADP+ + H2O <=> 4-Aminobutanoate + NADPH + H+ (R01986, EC 1.2.1.3). Catalysed by aldehyde dehydrogenase family 9 member A1: ALDH9A1; aldehyde dehydrogenase family 7 member A1: ALDH7A1.
- 4-Aminobutyraldehyde <=> 4-Aminobutanoate. 4-Aminobutyraldehyde + NAD+ + H2O <=> 4-Aminobutanoate + NADH + H+ (R02549, EC 1.2.1.3). Catalysed by aldehyde dehydrogenase family 9 member A1: ALDH9A1; aldehyde dehydrogenase family 7 member A1: ALDH7A1.
- N-Methylputrescine <=> 1-Methylpyrrolinium. N-Methylputrescine + Oxygen + H+ <=> 1-Methylpyrrolinium + Hydrogen peroxide + Ammonia (R04027, EC 1.4.3.21). Catalysed by primary-amine oxidase: 119158752, AOC2.
- Spermidine <=> Spermine. S-Adenosylmethioninamine + Spermidine <=> 5'-Methylthioadenosine + Spermine (R02869, EC 2.5.1.22). Catalysed by spermine synthase: SMS (119143192).
- L-Adrenaline <=> L-Metanephrine. S-Adenosyl-L-methionine + L-Adrenaline <=> S-Adenosyl-L-homocysteine + L-Metanephrine (R02920, EC 2.1.1.6). Catalysed by catechol O-methyltransferase: COMT, 119143401.
- 3,4-Dihydroxymandelaldehyde <=> 3,4-Dihydroxyphenylethyleneglycol. 3,4-Dihydroxyphenylethyleneglycol + NAD+ <=> 3,4-Dihydroxymandelaldehyde + NADH + H+ (R04880, EC 1.1.1.1). Catalysed by S-(hydroxymethyl)glutathione dehydrogenase / alcohol dehydrogenase: 119144446.
- 3,4-Dihydroxyphenylethyleneglycol <=> 3-Methoxy-4-hydroxyphenylethyleneglycol. S-Adenosyl-L-methionine + 3,4-Dihydroxyphenylethyleneglycol <=> S-Adenosyl-L-homocysteine + 3-Methoxy-4-hydroxyphenylethyleneglycol (R04881, EC 2.1.1.6). Catalysed by catechol O-methyltransferase: COMT, 119143401.
- 3,4-Dihydroxymandelate <=> 3-Methoxy-4-hydroxymandelate. S-Adenosyl-L-methionine + 3,4-Dihydroxymandelate <=> S-Adenosyl-L-homocysteine + 3-Methoxy-4-hydroxymandelate (R04887, EC 2.1.1.6). Catalysed by catechol O-methyltransferase: COMT, 119143401.
- L-Noradrenaline <=> L-Normetanephrine. S-Adenosyl-L-methionine + L-Noradrenaline <=> S-Adenosyl-L-homocysteine + L-Normetanephrine (R02534, EC 2.1.1.6). Catalysed by catechol O-methyltransferase: COMT, 119143401.
- 3'-Phosphoadenylyl sulfate <=> Adenylyl sulfate. 3'-Phosphoadenylyl sulfate + H2O <=> Adenylyl sulfate + Orthophosphate (R00508, EC 3.1.3.7). Catalysed by 3'(2'), 5'-bisphosphate nucleotidase: BPNT1 (119156369); Golgi-resident PAP phosphatase: BPNT2 (119144638).
- UDP-alpha-D-galactose <=> Lactose. UDP-alpha-D-galactose + D-Glucose <=> UDP + Lactose (R00503, EC 2.4.1.22). Catalysed by beta-1,4-galactosyltransferase 1: B4GALT1; beta-1,4-galactosyltransferase 2: B4GALT2.
- Lactose <=> alpha-D-Glucose + D-Galactose. Lactose + H2O <=> alpha-D-Glucose + D-Galactose (R01678, EC 3.2.1.108, 3.2.1.23). Catalysed by lactase-phlorizin hydrolase: LCT (119152062); beta-galactosidase: GLB1.
- Raffinose <=> Sucrose. Raffinose + H2O <=> D-Galactose + Sucrose (R01103, EC 3.2.1.22). Catalysed by alpha-galactosidase: GLA (119157365).
- Melibiose <=> D-Glucose. Melibiose + H2O <=> D-Galactose + D-Glucose (R01101, EC 3.2.1.22). Catalysed by alpha-galactosidase: GLA.
- D-Gal alpha 1->6D-Gal alpha 1->6D-Glucose <=> D-Galactose. D-Gal alpha 1->6D-Gal alpha 1->6D-Glucose + H2O <=> D-Galactose + Melibiose (R05549, EC 3.2.1.22). Catalysed by alpha-galactosidase: GLA.
- Raffinose <=> Stachyose. Stachyose + H2O <=> Raffinose + D-Galactose (R03634, EC 3.2.1.22). Catalysed by alpha-galactosidase: GLA.
- 1-Alkyl-2-acylglycerol <=> 1-Alkyl-2-acylglycerophosphoethanolamine. CDP-ethanolamine + 1-Alkyl-2-acylglycerol <=> CMP + 1-Alkyl-2-acylglycerophosphoethanolamine (R06364, EC 2.7.8.1). Catalysed by choline/ethanolamine phosphotransferase: CEPT1.
- sn-Glycerol 3-phosphate <=> Glycerone phosphate. sn-Glycerol 3-phosphate + NAD+ <=> Glycerone phosphate + NADH + H+ (R00842, EC 1.1.1.8). Catalysed by glycerol-3-phosphate dehydrogenase (NAD+): GPD1L (119146906), GPD1 (119159165).
- sn-Glycerol 3-phosphate <=> Glycerol. ATP + Glycerol <=> ADP + sn-Glycerol 3-phosphate (R00847, EC 2.7.1.30). Catalysed by glycerol kinase: GK (119143124).
- sn-Glycerol 3-phosphate <=> Glycerone phosphate. sn-Glycerol 3-phosphate + FAD <=> Glycerone phosphate + FADH2 (R00848, EC 1.1.5.3). Catalysed by glycerol-3-phosphate dehydrogenase: GPD2 (119152560).
- Acylglycerone phosphate <=> O-Alkylglycerone phosphate. Acylglycerone phosphate + Long-chain alcohol <=> O-Alkylglycerone phosphate + Long-chain acid anion (R04311, EC 2.5.1.26). Catalysed by alkyldihydroxyacetonephosphate synthase: AGPS (119152898).
- 1-Alkyl-2-acetyl-sn-glycerol <=> 2-Acetyl-1-alkyl-sn-glycero-3-phosphocholine. CDP-choline + 1-Alkyl-2-acetyl-sn-glycerol <=> CMP + 2-Acetyl-1-alkyl-sn-glycero-3-phosphocholine (R04321, EC 2.7.8.2). Catalysed by choline/ethanolamine phosphotransferase: CEPT1.
- 1-Organyl-2-lyso-sn-glycero-3-phosphocholine <=> 1-Radyl-2-acyl-sn-glycero-3-phosphocholine. 1-Radyl-2-acyl-sn-glycero-3-phosphocholine + H2O <=> 1-Organyl-2-lyso-sn-glycero-3-phosphocholine + Carboxylate (R07387, EC 3.1.1.4). Catalysed by secretory phospholipase A2: PLA2G12A, 119145319, PLA2G10, 119149266, PLA2G12B, PLA2G1B; phospholipase B1, membrane-associated: PLB1; cytosolic phospholipase A2: PLA2G4F; calcium-independent phospholipase A2: PLA2G6.
- 2-Acetyl-1-alkyl-sn-glycero-3-phosphocholine <=> 1-Organyl-2-lyso-sn-glycero-3-phosphocholine. 2-Acetyl-1-alkyl-sn-glycero-3-phosphocholine + H2O <=> 1-Organyl-2-lyso-sn-glycero-3-phosphocholine + Acetate (R04452, EC 3.1.1.47). Catalysed by platelet-activating factor acetylhydrolase IB subunit beta/gamma: PAFAH1B2 (119158194).
- 1,2-Diacyl-sn-glycerol <=> Phosphatidate. ATP + 1,2-Diacyl-sn-glycerol <=> ADP + Phosphatidate (R02240, EC 2.7.1.107). Catalysed by diacylglycerol kinase (ATP): DGKQ (119141240), DGKH (119143176), DGKB (119147746), DGKI (119149091), DGKZ (119151345), 119156473, DGKE (119156515), DGKD (119156687), 119157425.
- N-Acetyl-D-glucosamine 6-phosphate <=> D-Glucosamine 6-phosphate. N-Acetyl-D-glucosamine 6-phosphate + H2O <=> D-Glucosamine 6-phosphate + Acetate (R02059, EC 3.5.1.25). Catalysed by N-acetylglucosamine-6-phosphate deacetylase: AMDHD2 (119146364).
- cis-4-Hydroxy-D-proline <=> 1-Pyrroline-4-hydroxy-2-carboxylate. cis-4-Hydroxy-D-proline + Oxygen <=> 1-Pyrroline-4-hydroxy-2-carboxylate + Hydrogen peroxide (R04221, EC 1.4.3.3). Catalysed by D-amino-acid oxidase: DAO.
- 3-(Methylthio)propanoate <=> 1,2-Dihydroxy-5-(methylthio)pent-1-en-3-one. 1,2-Dihydroxy-5-(methylthio)pent-1-en-3-one + Oxygen <=> 3-(Methylthio)propanoate + Formate + CO (R07363, EC 1.13.11.53). Catalysed by 1,2-dihydroxy-3-keto-5-methylthiopentene dioxygenase: ADI1.
- Ethylene oxide <=> Ethylene glycol. Ethylene oxide + H2O <=> Ethylene glycol (R05842, EC 3.3.2.10). Catalysed by soluble epoxide hydrolase / lipid-phosphate phosphatase: EPHX2 (119150289).
- Phytic acid <=> 1-Diphosinositol pentakisphosphate. ATP + Phytic acid <=> ADP + 1-Diphosinositol pentakisphosphate (R05799, EC 2.7.4.24). Catalysed by inositol-hexakisphosphate/diphosphoinositol-pentakisphosphate 1-kinase: PPIP5K2 (119141280), PPIP5K1 (119151175).
- 1-Diphosinositol pentakisphosphate <=> 1D-myo-Inositol 1,5-bis(diphosphate) 2,3,4,6-tetrakisphosphate. ATP + 1-Diphosinositol pentakisphosphate <=> ADP + 1D-myo-Inositol 1,5-bis(diphosphate) 2,3,4,6-tetrakisphosphate (R10548, EC 2.7.4.21). Catalysed by inositol-hexakisphosphate 5-kinase: IP6K1 (119146173), IP6K2 (119146467), IP6K3 (119158469).
- Phytic acid <=> 5-PP-InsP5. ATP + Phytic acid <=> ADP + 5-PP-InsP5 (R09087, EC 2.7.4.21). Catalysed by inositol-hexakisphosphate 5-kinase: IP6K1, IP6K2, IP6K3.
- 5-PP-InsP5 <=> 1D-myo-Inositol 1,5-bis(diphosphate) 2,3,4,6-tetrakisphosphate. ATP + 5-PP-InsP5 <=> ADP + 1D-myo-Inositol 1,5-bis(diphosphate) 2,3,4,6-tetrakisphosphate (R08964, EC 2.7.4.24). Catalysed by inositol-hexakisphosphate/diphosphoinositol-pentakisphosphate 1-kinase: PPIP5K2, PPIP5K1.
- Calcidiol <=> Secalciferol. Calcidiol + 2 Reduced adrenal ferredoxin + 2 H+ + Oxygen <=> Secalciferol + 2 Oxidized adrenal ferredoxin + H2O (R09516, EC 1.14.15.16). Catalysed by vitamin D3 24-hydroxylase: 119154265.
- Calcitriol <=> Calcitetrol. Calcitriol + 2 Reduced adrenal ferredoxin + 2 H+ + Oxygen <=> Calcitetrol + 2 Oxidized adrenal ferredoxin + H2O (R09515, EC 1.14.15.16). Catalysed by vitamin D3 24-hydroxylase: 119154265.
- 1-Acylglycerol <=> 1,2-Diacyl-sn-glycerol. Acyl-CoA + 1-Acylglycerol <=> CoA + 1,2-Diacyl-sn-glycerol (R03755, EC 2.3.1.22). Catalysed by 2-acylglycerol O-acyltransferase 2: MOGAT2 (119143150); 2-acylglycerol O-acyltransferase 1: MOGAT1 (119156641).
- 1-Acylglycerol <=> 1,2-Diacyl-sn-glycerol. 2,3-Dehydroacyl-CoA + 1-Acylglycerol <=> CoA + 1,2-Diacyl-sn-glycerol (R03756, EC 2.3.1.22). Catalysed by 2-acylglycerol O-acyltransferase 2: MOGAT2; 2-acylglycerol O-acyltransferase 1: MOGAT1.
- Lactosylceramide <=> Globotriaosylceramide. H2O + Globotriaosylceramide <=> D-Galactose + Lactosylceramide (R05961, EC 3.2.1.22). Catalysed by alpha-galactosidase: GLA.
- Galactosylgloboside <=> Monosialylgalactosylgloboside. CMP-N-acetylneuraminate + Galactosylgloboside <=> CMP + Monosialylgalactosylgloboside (R05967, EC 2.4.3.2). Catalysed by beta-galactoside alpha-2,3-sialyltransferase (sialyltransferase 4B): ST3GAL2.
- Monosialylgalactosylgloboside <=> V3(NeuAc)2-Gb5Cer. Monosialylgalactosylgloboside + CMP-N-acetylneuraminate <=> V3(NeuAc)2-Gb5Cer + CMP (R13175, EC 2.4.3.8). Catalysed by alpha-N-acetylneuraminate alpha-2,8-sialyltransferase (sialyltransferase 8A): ST8SIA1.
- Globoside <=> IV4-alpha-Gal-Gb4Cer. UDP-D-galactose + Globoside <=> UDP + IV4-alpha-Gal-Gb4Cer (R11376, EC 2.4.1.228). Catalysed by lactosylceramide 4-alpha-galactosyltransferase: 119148558.
- NORint <=> NOR2 antigen. UDP-D-galactose + NORint <=> UDP + NOR2 antigen (R11377, EC 2.4.1.228). Catalysed by lactosylceramide 4-alpha-galactosyltransferase: 119148558.
- GM1 <=> GD1a. CMP-N-acetylneuraminate + GM1 <=> CMP + GD1a (R05942, EC 2.4.3.2). Catalysed by beta-galactoside alpha-2,3-sialyltransferase (sialyltransferase 4B): ST3GAL2.
- GD1a <=> GT1a. CMP-N-acetylneuraminate + GD1a <=> CMP + GT1a (R05943, EC 2.4.3.-). Catalysed by alpha-N-acetyl-neuraminate alpha-2,8-sialyltransferase (sialyltransferase 8E): ST8SIA5.
- GM2 <=> GM1. GM1 + H2O <=> GM2 + D-Galactose (R06010, EC 3.2.1.23). Catalysed by beta-galactosidase: GLB1.
- GD1b <=> GT1b. CMP-N-acetylneuraminate + GD1b <=> CMP + GT1b (R05949, EC 2.4.3.2). Catalysed by beta-galactoside alpha-2,3-sialyltransferase (sialyltransferase 4B): ST3GAL2.
- GT1b <=> GQ1b. CMP-N-acetylneuraminate + GT1b <=> CMP + GQ1b (R05950, EC 2.4.99.-). Catalysed by alpha-N-acetyl-neuraminate alpha-2,8-sialyltransferase (sialyltransferase 8E): ST8SIA5.
- Choline phosphate <=> Choline. Choline phosphate + H2O <=> Choline + Orthophosphate (R06871, EC 3.1.3.75). Catalysed by phosphoethanolamine/phosphocholine phosphatase: PHOSPHO1 (119158835).
- Phosphatidylethanolamine <=> Phosphatidate. Phosphatidylethanolamine + H2O <=> Ethanolamine + Phosphatidate (R02051, EC 3.1.4.4). Catalysed by phospholipase D1/2: PLD1; phospholipase D3/4: PLD3, PLD4.
- Phosphatidylethanolamine <=> Phosphatidylserine. Phosphatidylethanolamine + L-Serine <=> Phosphatidylserine + Ethanolamine (R07376, EC 2.7.8.29). Catalysed by phosphatidylserine synthase 2: PTDSS2 (119154482).
- CDP-diacylglycerol <=> Phosphatidylglycerophosphate. CDP-diacylglycerol + sn-Glycerol 3-phosphate <=> CMP + Phosphatidylglycerophosphate (R01801, EC 2.7.8.5). Catalysed by CDP-diacylglycerol---glycerol-3-phosphate 3-phosphatidyltransferase: PGS1 (119154991).
- CDP-diacylglycerol + Phosphatidylglycerol <=> Cardiolipin. Phosphatidylglycerol + CDP-diacylglycerol <=> Cardiolipin + CMP (R02030, EC 2.7.8.41). Catalysed by cardiolipin synthase (CMP-forming): CRLS1 (119150489).
- D-Glucose 6-phosphate <=> D-Glucose. ATP + D-Glucose <=> ADP + D-Glucose 6-phosphate (R00299, EC 2.7.1.2). Catalysed by glucokinase: GCK.
- D-Glucose 6-phosphate <=> D-Glucose. D-Glucose 6-phosphate + H2O <=> D-Glucose + Orthophosphate (R00303, EC 3.1.3.9). Catalysed by glucose-6-phosphatase: G6PC2, G6PC3, G6PC1.
- D-Glucose 6-phosphate <=> 1D-myo-Inositol 3-phosphate (R07324, EC 5.5.1.4). Catalysed by myo-inositol-1-phosphate synthase: ISYNA1 (119145837).
- D-Ornithine <=> 5-Amino-2-oxopentanoic acid. D-Ornithine + H2O + Oxygen <=> 5-Amino-2-oxopentanoic acid + Ammonia + Hydrogen peroxide (R02457, EC 1.4.3.3). Catalysed by D-amino-acid oxidase: DAO.
- Lactosylceramide <=> Glucosylceramide. Lactosylceramide + H2O <=> Glucosylceramide + D-Galactose (R03355, EC 3.2.1.23). Catalysed by beta-galactosidase: GLB1.
- Asialo-GM1 <=> GM1b. CMP-N-acetylneuraminate + Asialo-GM1 <=> CMP + GM1b (R05957, EC 2.4.3.2). Catalysed by beta-galactoside alpha-2,3-sialyltransferase (sialyltransferase 4B): ST3GAL2.
- GM1b <=> GD1c. CMP-N-acetylneuraminate + GM1b <=> CMP + GD1c (R05958). Catalysed by alpha-N-acetyl-neuraminate alpha-2,8-sialyltransferase (sialyltransferase 8E): ST8SIA5.
- Lactosylceramide <=> Lactosylceramide sulfate. 3'-Phosphoadenylyl sulfate + Lactosylceramide <=> Adenosine 3',5'-bisphosphate + Lactosylceramide sulfate (R12960, EC 2.8.2.11). Catalysed by galactosylceramide sulfotransferase: GAL3ST1.
- Lactosylceramide <=> Lactosylceramide sulfate. Lactosylceramide sulfate + H2O <=> Lactosylceramide + Sulfate (R12961, EC 3.1.6.8). Catalysed by arylsulfatase A: ARSA.
- Glutathione <=> Cys-Gly. Glutathione + H2O <=> Cys-Gly + L-Glutamate (R00494, EC 3.4.19.13). Catalysed by gamma-glutamyltranspeptidase / glutathione hydrolase: GGT7 (119154294); gamma-glutamyltranspeptidase / glutathione hydrolase / leukotriene-C4 hydrolase: GGT1 (119139947), GGT5 (119159117).
- Cys-Gly <=> Glycine + L-Cysteine. Cys-Gly + H2O <=> L-Cysteine + Glycine (R00899, EC 3.4.11.2). Catalysed by aminopeptidase N: ANPEP (119151528).
- Glutathione <=> (5-L-Glutamyl)-L-amino acid. Glutathione + L-Amino acid <=> Cys-Gly + (5-L-Glutamyl)-L-amino acid (R01262, EC 2.3.2.2). Catalysed by gamma-glutamyltranspeptidase / glutathione hydrolase: GGT7; gamma-glutamyltranspeptidase / glutathione hydrolase / leukotriene-C4 hydrolase: GGT1, GGT5.
- (5-L-Glutamyl)-L-amino acid <=> 5-Oxoproline. (5-L-Glutamyl)-L-amino acid <=> 5-Oxoproline + L-Amino acid (R03749, EC 4.3.2.9). Catalysed by gamma-glutamylcyclotransferase: GGCT.
- Glutathione <=> R-S-Glutathione. RX + Glutathione <=> Halide + R-S-Glutathione (R03522, EC 2.5.1.18). Catalysed by prostaglandin-H2 D-isomerase / glutathione transferase: HPGDS (119144303); glutathione S-transferase kappa 1: GSTK1 (119148115); glutathione transferase: LANCL1 (119152368).
- R-S-Glutathione <=> R-S-Cysteinylglycine. R-S-Glutathione + H2O <=> R-S-Cysteinylglycine + L-Glutamate (R03916, EC 2.3.2.2). Catalysed by gamma-glutamyltranspeptidase / glutathione hydrolase: GGT7; gamma-glutamyltranspeptidase / glutathione hydrolase / leukotriene-C4 hydrolase: GGT1, GGT5.
- R-S-Cysteinylglycine <=> S-Substituted L-cysteine. R-S-Cysteinylglycine + H2O <=> S-Substituted L-cysteine + Glycine (R04951, EC 3.4.11.2). Catalysed by aminopeptidase N: ANPEP.
- Glutathione disulfide <=> Glutathione. 2 Glutathione + NADP+ <=> Glutathione disulfide + NADPH + H+ (R00115, EC 1.8.1.7). Catalysed by glutathione reductase (NADPH): GSR (119150369).
- Glutathione <=> 5-Oxoproline + Cys-Gly. Glutathione <=> Cys-Gly + 5-Oxoproline (R11861, EC 4.3.2.7). Catalysed by glutathione-specific gamma-glutamylcyclotransferase: CHAC1 (119151753), CHAC2 (119156095).
- Glutathione disulfide <=> Glutathione. Hydrogen peroxide + 2 Glutathione <=> Glutathione disulfide + 2 H2O (R00274, EC 1.11.1.9). Catalysed by glutathione peroxidase: GPX8 (119141912), GPX1 (119147623), GPX3 (119152429), GPX2 (119154376), GPX7 (119155747).
- Glutathione disulfide <=> Glutathione. Insulin + 2 Glutathione <=> Reduced insulin + Glutathione disulfide (R02824, EC 1.8.4.2). Catalysed by protein-disulfide reductase (glutathione): TXNDC12 (119155241).
- Glutathione disulfide <=> Glutathione. Protein dithiol + Glutathione disulfide <=> Protein disulfide + 2 Glutathione (R03915, EC 1.8.4.2). Catalysed by protein-disulfide reductase (glutathione): TXNDC12.
- Glutathione disulfide <=> Glutathione. 2 Glutathione + ROOH <=> Glutathione disulfide + H2O + ROH (R12578, EC 1.11.1.27). Catalysed by peroxiredoxin 6: PRDX6.
- Lc4Cer <=> 3'-isoLM1. CMP-N-acetylneuraminate + Lc4Cer <=> CMP + 3'-isoLM1 (R06153, EC 2.4.3.6). Catalysed by N-acetyllactosaminide alpha-2,3-sialyltransferase (sialyltransferase 6): ST3GAL3 (119155437).
- Paragloboside <=> nLc5Cer. UDP-N-acetyl-D-glucosamine + Paragloboside <=> UDP + nLc5Cer (R05975, EC 2.4.1.149). Catalysed by N-acetyllactosaminide beta-1,3-N-acetylglucosaminyltransferase: B3GNT2 (119150065).
- nLc5Cer <=> nLc6Cer. UDP-D-galactose + nLc5Cer <=> UDP + nLc6Cer (R06033, EC 2.4.1.-). Catalysed by beta-1,4-galactosyltransferase 1: B4GALT1; beta-1,4-galactosyltransferase 3: 119148193, B4GALT3.
- nLc6Cer <=> (Gal)3 (Glc)1 (GlcNAc)3 (Cer)1. UDP-N-acetyl-D-glucosamine + nLc6Cer <=> UDP + G00077 (R06189, EC 2.4.1.150). Catalysed by N-acetyllactosaminide beta-1,6-N-acetylglucosaminyltransferase: GCNT2 (119145032).
- IV2Fuc-nLc4Cer <=> III3,IV2Fuc-nLc4Cer. GDP-L-fucose + IV2Fuc-nLc4Cer <=> GDP + III3,IV2Fuc-nLc4Cer (R06095, EC 2.4.1.152). Catalysed by 4-galactosyl-N-acetylglucosaminide 3-alpha-L-fucosyltransferase: FUT9 (119150496).
- Paragloboside <=> III3Fuc-nLc4Cer. GDP-L-fucose + Paragloboside <=> GDP + III3Fuc-nLc4Cer (R06025, EC 2.4.1.152). Catalysed by 4-galactosyl-N-acetylglucosaminide 3-alpha-L-fucosyltransferase: FUT9.
- Paragloboside <=> IV4Gala-nLc4-Cer. UDP-D-galactose + Paragloboside <=> UDP + IV4Gala-nLc4-Cer (R11375, EC 2.4.1.228). Catalysed by lactosylceramide 4-alpha-galactosyltransferase: 119148558.
- Dolichyl diphosphate <=> Dolichyl phosphate. Dolichyl diphosphate + H2O <=> Dolichyl phosphate + Orthophosphate (R01004, EC 3.6.1.43). Catalysed by dolichyldiphosphatase: DOLPP1 (119154059).
- Pyridoxal <=> Pyridoxal phosphate. Pyridoxal phosphate + H2O <=> Pyridoxal + Orthophosphate (R00173, EC 3.1.3.74). Catalysed by pyridoxal phosphatase: PDXP; pyridoxal phosphate phosphatase PHOSPHO2: PHOSPHO2.
- P1,P3-Bis(5'-adenosyl) triphosphate <=> ADP. P1,P3-Bis(5'-adenosyl) triphosphate + H2O <=> ADP + AMP (R00187, EC 3.6.1.29). Catalysed by bis(5'-adenosyl)-triphosphatase: FHIT (119147050); ectonucleotide pyrophosphatase/phosphodiesterase family member 4: ENPP4 (119149855).
- 4-Hydroxy-2-oxoglutarate <=> Glyoxylate. 4-Hydroxy-2-oxoglutarate <=> Pyruvate + Glyoxylate (R00470, EC 4.1.3.16). Catalysed by 4-hydroxy-2-oxoglutarate aldolase: HOGA1.
- L-Asparagine <=> L-Aspartate. L-Asparagine + H2O <=> L-Aspartate + Ammonia (R00485, EC 3.5.1.1). Catalysed by L-asparaginase / beta-aspartyl-peptidase: ASRGL1 (119150086).
- L-Asparagine <=> L-Aspartate. ATP + L-Aspartate + L-Glutamine + H2O <=> AMP + Diphosphate + L-Asparagine + L-Glutamate (R00578, EC 6.3.5.4). Catalysed by asparagine synthase (glutamine-hydrolysing): ASNS (119146192).
- ITP <=> IDP. ITP + H2O <=> IDP + Orthophosphate (R00719, EC 3.6.1.5). Catalysed by apyrase: ENTPD3, ENTPD1, 119153605, 119154161.
- IDP <=> IMP. IDP + H2O <=> IMP + Orthophosphate (R00961, EC 3.6.1.5, 3.6.1.6). Catalysed by apyrase: ENTPD3, ENTPD1, 119153605, 119154161; ectonucleoside triphosphate diphosphohydrolase 5/6: ENTPD5, ENTPD6; soluble calcium-activated nucleotidase 1: CANT1; ectonucleoside triphosphate diphosphohydrolase 4: ENTPD4.
- Ethanol <=> Acetaldehyde. Ethanol + NADP+ <=> Acetaldehyde + NADPH + H+ (R00746, EC 1.1.1.2). Catalysed by alcohol dehydrogenase (NADP+): AKR1A1.
- Ethanol <=> Acetaldehyde. Ethanol + NAD+ <=> Acetaldehyde + NADH + H+ (R00754, EC 1.1.1.1). Catalysed by S-(hydroxymethyl)glutathione dehydrogenase / alcohol dehydrogenase: 119144446.
- Dolichyl phosphate D-mannose <=> GDP-mannose + Dolichyl phosphate. GDP-mannose + Dolichyl phosphate <=> GDP + Dolichyl phosphate D-mannose (R01009, EC 2.4.1.83). Catalysed by dolichol phosphate-mannose biosynthesis regulatory protein: DPM2.
- D-Ribose <=> D-Ribose 5-phosphate. ATP + D-Ribose <=> ADP + D-Ribose 5-phosphate (R01051, EC 2.7.1.15). Catalysed by ribokinase: RBKS (119156179).
- ADP-ribose <=> D-Ribose 5-phosphate. ADP-ribose + H2O <=> AMP + D-Ribose 5-phosphate (R01054, EC 3.6.1.13). Catalysed by ADP-ribose diphosphatase / 8-oxo-dGDP phosphatase / ADP-D-ribose pyrophosphorylase: NUDT5 (119148219); ADP-ribose diphosphatase: NUDT9 (119151662).
- 2-Oxosuccinamate <=> Oxaloacetate. 2-Oxosuccinamate + H2O <=> Oxaloacetate + Ammonia (R00348, EC 3.5.1.3). Catalysed by omega-amidase: NIT2.
- Acyl-[acyl-carrier protein] <=> trans-2,3-Dehydroacyl-[acyl-carrier protein]. Acyl-[acyl-carrier protein] + NADP+ <=> trans-2,3-Dehydroacyl-[acyl-carrier protein] + NADPH + H+ (R01404, EC 1.3.1.-). Catalysed by fatty acid synthase, animal type: FASN; mitochondrial enoyl-[acyl-carrier protein] reductase / trans-2-enoyl-CoA reductase: MECR.
- Cob(I)alamin <=> Cobamide coenzyme. ATP + Cob(I)alamin <=> Triphosphate + Cobamide coenzyme (R01492, EC 2.5.1.17). Catalysed by cob(I)alamin adenosyltransferase: MMAB.
- Deoxycytidine <=> dCMP. dCMP + H2O <=> Deoxycytidine + Orthophosphate (R01664, EC 3.1.3.5, 3.1.3.89). Catalysed by 5'-nucleotidase: NT5C1A, NT5M, 119150118, NT5C2, 119154909, NT5C; 5'-deoxynucleotidase: HDDC2.
- Deoxycytidine <=> dCMP. ATP + Deoxycytidine <=> ADP + dCMP (R01666, EC 2.7.1.74). Catalysed by deoxycitidine/deoxyadenosine/deoxyguanosine kinase: DCK, 119152248.
- Pyridoxal <=> 4-Pyridoxate. Pyridoxal + Oxygen + H2O <=> 4-Pyridoxate + Hydrogen peroxide (R01709, EC 1.2.3.1). Catalysed by aldehyde oxidase: AOX1.
- (R)-S-Lactoylglutathione <=> (R)-Lactate. (R)-S-Lactoylglutathione + H2O <=> Glutathione + (R)-Lactate (R01736, EC 3.1.2.6). Catalysed by hydroxyacylglutathione hydrolase: HAGH (119146292).
- Sedoheptulose <=> Sedoheptulose 7-phosphate. ATP + Sedoheptulose <=> ADP + Sedoheptulose 7-phosphate (R01844, EC 2.7.1.14). Catalysed by sedoheptulokinase: SHPK (119140871).
- Imidazole-4-acetaldehyde <=> Imidazole-4-acetate. Imidazole-4-acetaldehyde + NAD+ + H2O <=> Imidazole-4-acetate + NADH + H+ (R04065, EC 1.2.1.3). Catalysed by aldehyde dehydrogenase family 9 member A1: ALDH9A1; aldehyde dehydrogenase family 7 member A1: ALDH7A1.
- 5alpha-Pregnane-3,20-dione <=> Progesterone. 5alpha-Pregnane-3,20-dione + NADP+ <=> Progesterone + NADPH + H+ (R02208, EC 1.3.1.22). Catalysed by 3-oxo-5-alpha-steroid 4-dehydrogenase 2: SRD5A2; 3-oxo-5-alpha-steroid 4-dehydrogenase 3 / polyprenol reductase: SRD5A3.
- Prostaglandin H2 <=> Prostaglandin G2. Prostaglandin H2 + Acceptor + H2O <=> Prostaglandin G2 + Reduced acceptor (R00073, EC 1.14.99.1). Catalysed by prostaglandin-endoperoxide synthase 1: PTGS1 (119153968); prostaglandin-endoperoxide synthase 2: PTGS2 (119155681).
- Prostaglandin G2 <=> Arachidonate. Arachidonate + 2 Oxygen <=> Prostaglandin G2 (R01590, EC 1.14.99.1). Catalysed by prostaglandin-endoperoxide synthase 1: PTGS1; prostaglandin-endoperoxide synthase 2: PTGS2.
- Arachidonate <=> Phosphatidylcholine. Phosphatidylcholine + H2O <=> 1-Acyl-sn-glycero-3-phosphocholine + Arachidonate (R01317, EC 3.1.1.4). Catalysed by secretory phospholipase A2: PLA2G12A, 119145319, PLA2G10, 119149266, PLA2G12B, PLA2G1B; phospholipase B1, membrane-associated: PLB1; cytosolic phospholipase A2: PLA2G4F; calcium-independent phospholipase A2: PLA2G6.
- Arachidonate <=> 14,15-EET. Arachidonate + Oxygen + NADPH + H+ <=> 14,15-EET + NADP+ + H2O (R07048, EC 1.14.14.1). Catalysed by cytochrome P450 family 2 subfamily C: 119153455.
- 14,15-EET <=> 14,15-DHET. 14,15-EET + H2O <=> 14,15-DHET (R07108, EC 3.3.2.10). Catalysed by soluble epoxide hydrolase / lipid-phosphate phosphatase: EPHX2.
- Arachidonate <=> 11,12-EET. Arachidonate + Oxygen + NADPH + H+ <=> 11,12-EET + NADP+ + H2O (R07050, EC 1.14.14.1). Catalysed by cytochrome P450 family 2 subfamily C: 119153455.
- 11,12-EET <=> 11,12-DHET. 11,12-EET + H2O <=> 11,12-DHET (R07109, EC 3.3.2.10). Catalysed by soluble epoxide hydrolase / lipid-phosphate phosphatase: EPHX2.
- Arachidonate <=> 8,9-EET. Arachidonate + Oxygen + NADPH + H+ <=> 8,9-EET + NADP+ + H2O (R07051, EC 1.14.14.1). Catalysed by cytochrome P450 family 2 subfamily C: 119153455.
- 8,9-EET <=> 8,9-DHET. 8,9-EET + H2O <=> 8,9-DHET (R07110, EC 3.3.2.10). Catalysed by soluble epoxide hydrolase / lipid-phosphate phosphatase: EPHX2.
- Arachidonate <=> 5,6-EET. Arachidonate + Oxygen + NADPH + H+ <=> 5,6-EET + NADP+ + H2O (R07052, EC 1.14.14.1). Catalysed by cytochrome P450 family 2 subfamily C: 119153455.
- 5,6-EET <=> 5,6-DHET. 5,6-EET + H2O <=> 5,6-DHET (R07111, EC 3.3.2.10). Catalysed by soluble epoxide hydrolase / lipid-phosphate phosphatase: EPHX2.
- Prostaglandin D2 <=> Prostaglandin H2. Prostaglandin H2 <=> Prostaglandin D2 (R02266, EC 5.3.99.2). Catalysed by prostaglandin-H2 D-isomerase: 119153953; prostaglandin-H2 D-isomerase / glutathione transferase: HPGDS.
- Thromboxane A2 <=> Prostaglandin H2. Prostaglandin H2 <=> Thromboxane A2 (R02268, EC 5.3.99.5). Catalysed by thromboxane-A synthase: TBXAS1 (119148696).
- Nicotinamide-beta-riboside <=> Nicotinamide D-ribonucleotide. Nicotinamide D-ribonucleotide + H2O <=> Nicotinamide-beta-riboside + Orthophosphate (R02323, EC 3.1.3.5). Catalysed by 5'-nucleotidase: NT5C1A, NT5M, 119150118, NT5C2, 119154909, NT5C.
- Nicotinamide D-ribonucleotide <=> NAD+. NAD+ + H2O <=> AMP + Nicotinamide D-ribonucleotide (R00103, EC 3.6.1.22, 3.6.1.9). Catalysed by ectonucleotide pyrophosphatase/phosphodiesterase family member 1/3: ENPP1, ENPP3; NAD+ diphosphatase: NUDT12, NUDT13.
- Nicotinamide D-ribonucleotide <=> NAD+. ATP + Nicotinamide D-ribonucleotide <=> Diphosphate + NAD+ (R00137, EC 2.7.7.1, 2.7.7.18). Catalysed by nicotinamide mononucleotide adenylyltransferase: NMNAT1, NMNAT2, NMNAT3.
- Nicotinamide D-ribonucleotide <=> Nicotinamide. Nicotinamide D-ribonucleotide + Diphosphate <=> Nicotinamide + 5-Phospho-alpha-D-ribose 1-diphosphate (R01271, EC 2.4.2.12). Catalysed by nicotinamide phosphoribosyltransferase: NAMPT (119148200).
- Nicotinamide-beta-riboside <=> Nicotinamide D-ribonucleotide. ATP + Nicotinamide-beta-riboside <=> ADP + Nicotinamide D-ribonucleotide (R02324, EC 2.7.1.22). Catalysed by nicotinamide/nicotinate riboside kinase: NMRK2, 119151568.
- Bilirubin <=> Biliverdin. Bilirubin + NAD+ <=> Biliverdin + NADH + H+ (R02391, EC 1.3.1.24). Catalysed by biliverdin reductase: BLVRA (119145924).
- Bilirubin <=> Biliverdin. Bilirubin + NADP+ <=> Biliverdin + NADPH + H+ (R02393, EC 1.3.1.24). Catalysed by biliverdin reductase: BLVRA.
- Deoxyuridine <=> dUMP. ATP + Deoxyuridine <=> ADP + dUMP (R02099, EC 2.7.1.21). Catalysed by thymidine kinase: TK1, TK2.
- Deoxyuridine <=> dUMP. dUMP + H2O <=> Deoxyuridine + Orthophosphate (R02102, EC 3.1.3.5, 3.1.3.89). Catalysed by 5'-nucleotidase: NT5C1A, NT5M, 119150118, NT5C2, 119154909, NT5C; 5'-deoxynucleotidase: HDDC2.
- Deoxyuridine <=> Uracil. Deoxyuridine + Orthophosphate <=> Uracil + 2-Deoxy-D-ribose 1-phosphate (R02484, EC 2.4.2.3). Catalysed by uridine phosphorylase: UPP1.
- (R)-Lactaldehyde <=> Methylglyoxal. (R)-Lactaldehyde + NAD+ <=> Methylglyoxal + NADH + H+ (R02527, EC 1.1.1.79). Catalysed by glyoxylate/hydroxypyruvate reductase: GRHPR.
- (R)-S-Lactoylglutathione <=> Methylglyoxal. (R)-S-Lactoylglutathione <=> Glutathione + Methylglyoxal (R02530, EC 4.4.1.5). Catalysed by lactoylglutathione lyase: GLO1 (119155947).
- Prostaglandin F2alpha <=> Prostaglandin E2. Prostaglandin F2alpha + NADP+ <=> Prostaglandin E2 + NADPH + H+ (R02581, EC 1.1.1.184, 1.1.1.189). Catalysed by carbonyl reductase 1: 119142917.
- N-Trimethyl-2-aminoethylphosphonate <=> CMP-N-trimethyl-2-aminoethylphosphonate. CTP + N-Trimethyl-2-aminoethylphosphonate <=> Diphosphate + CMP-N-trimethyl-2-aminoethylphosphonate (R02590, EC 2.7.7.15). Catalysed by choline-phosphate cytidylyltransferase: PCYT1B, PCYT1A.
- CMP-N-trimethyl-2-aminoethylphosphonate <=> Diacylglyceryl-N-trimethyl-2-aminoethylphosphonate. CMP-N-trimethyl-2-aminoethylphosphonate + 1,2-Diacyl-sn-glycerol <=> CMP + Diacylglyceryl-N-trimethyl-2-aminoethylphosphonate (R04922, EC 2.7.8.2). Catalysed by choline/ethanolamine phosphotransferase: CEPT1.
- beta-D-Fructose 2,6-bisphosphate <=> beta-D-Fructose 6-phosphate. beta-D-Fructose 2,6-bisphosphate + H2O <=> beta-D-Fructose 6-phosphate + Orthophosphate (R02731, EC 3.1.3.46). Catalysed by 6-phosphofructo-2-kinase / fructose-2,6-biphosphatase 3: PFKFB3 (119148824); fructose-2,6-bisphosphatase: TIGAR (119149047).
- 2-Deoxy-D-ribose 5-phosphate <=> Deoxyribose. 2-Deoxy-D-ribose 5-phosphate + ADP <=> Deoxyribose + ATP (R02750, EC 2.7.1.15). Catalysed by ribokinase: RBKS.
- (3R)-3-Hydroxyacyl-[acyl-carrier protein] <=> trans-2,3-Dehydroacyl-[acyl-carrier protein]. (3R)-3-Hydroxyacyl-[acyl-carrier protein] <=> trans-2,3-Dehydroacyl-[acyl-carrier protein] + H2O (R10208, EC 4.2.1.-). Catalysed by 3-hydroxyacyl-thioester dehydratase, animal type: HTD2.
- Pantetheine <=> Pantetheine 4'-phosphate. ATP + Pantetheine <=> ADP + Pantetheine 4'-phosphate (R02971, EC 2.7.1.33). Catalysed by type II pantothenate kinase: PANK2, PANK3, PANK1.
- Pantetheine <=> Pantothenate. Pantetheine + H2O <=> Pantothenate + Cysteamine (R02973, EC 3.5.1.92). Catalysed by pantetheine hydrolase: VNN1 (119150467).
- Leukotriene B4 <=> Leukotriene A4. Leukotriene A4 + H2O <=> Leukotriene B4 (R03057, EC 3.3.2.6). Catalysed by leukotriene-A4 hydrolase: LTA4H (119148649).
- Leukotriene A4 <=> 5(S)-HPETE. 5(S)-HPETE <=> Leukotriene A4 + H2O (R03058, EC 1.13.11.34). Catalysed by arachidonate 5-lipoxygenase: ALOX5 (119153263).
- 5(S)-HPETE <=> Arachidonate. Arachidonate + Oxygen <=> 5(S)-HPETE (R01595, EC 1.13.11.34). Catalysed by arachidonate 5-lipoxygenase: ALOX5.
- 3-Mercaptolactate <=> Mercaptopyruvate. 3-Mercaptolactate + NAD+ <=> Mercaptopyruvate + NADH + H+ (R03104, EC 1.1.1.27). Catalysed by L-lactate dehydrogenase: LDHB, 119154635.
- 4-Trimethylammoniobutanal <=> 4-Trimethylammoniobutanoate. 4-Trimethylammoniobutanal + NAD+ + H2O <=> 4-Trimethylammoniobutanoate + NADH + H+ (R03283, EC 1.2.1.3, 1.2.1.47). Catalysed by aldehyde dehydrogenase family 9 member A1: ALDH9A1; aldehyde dehydrogenase family 7 member A1: ALDH7A1.
- Pseudouridine <=> Pseudouridine 5'-phosphate. ATP + Pseudouridine <=> ADP + Pseudouridine 5'-phosphate (R03315, EC 2.7.1.83). Catalysed by pseudouridylate synthase / pseudouridine kinase: 119148718.
- D-myo-Inositol 1,3-bisphosphate <=> Inositol 1-phosphate. D-myo-Inositol 1,3-bisphosphate + H2O <=> Inositol 1-phosphate + Orthophosphate (R03330, EC 3.1.3.64). Catalysed by myotubularin: MTM1.
- Protein lysine <=> Procollagen 5-hydroxy-L-lysine. Protein lysine + 2-Oxoglutarate + Oxygen <=> Procollagen 5-hydroxy-L-lysine + Succinate + CO2 (R03376, EC 1.14.11.4). Catalysed by procollagen-lysine,2-oxoglutarate 5-dioxygenase 2: PLOD2 (119156937).
- Procollagen 5-hydroxy-L-lysine <=> 5-(D-Galactosyloxy)-L-lysine-procollagen. UDP-alpha-D-galactose + Procollagen 5-hydroxy-L-lysine <=> UDP + 5-(D-Galactosyloxy)-L-lysine-procollagen (R03380, EC 2.4.1.50). Catalysed by collagen beta-1,O-galactosyltransferase: COLGALT2 (119155225).
- 1-(1-Alkenyl)-sn-glycero-3-phosphoethanolamine <=> sn-Glycero-3-phosphoethanolamine. 1-(1-Alkenyl)-sn-glycero-3-phosphoethanolamine + H2O <=> Aldehyde + sn-Glycero-3-phosphoethanolamine (R03415, EC 3.3.2.2). Catalysed by alkenylglycerophosphocholine hydrolase: TMEM86A (119154608).
- N6,N6,N6-Trimethyl-L-lysine <=> (3S)-3-Hydroxy-N6,N6,N6-trimethyl-L-lysine. N6,N6,N6-Trimethyl-L-lysine + 2-Oxoglutarate + Oxygen <=> (3S)-3-Hydroxy-N6,N6,N6-trimethyl-L-lysine + Succinate + CO2 (R03451, EC 1.14.11.8). Catalysed by trimethyllysine dioxygenase: TMLHE (119157165).
- 1D-myo-Inositol 3,4,5,6-tetrakisphosphate <=> 1D-myo-Inositol 1,3,4,5,6-pentakisphosphate. ATP + 1D-myo-Inositol 3,4,5,6-tetrakisphosphate <=> ADP + 1D-myo-Inositol 1,3,4,5,6-pentakisphosphate (R03479, EC 2.7.1.134). Catalysed by inositol-1,3,4-trisphosphate 5/6-kinase / inositol-tetrakisphosphate 1-kinase: ITPK1.
